C5-Branched dibasic acid metabolism in Listeria monocytogenes serotype 4b (strain F2365)
Subsystem of Path2Models BMID000000140507, a genome-scale metabolic model of Listeria monocytogenes serotype 4b (strain F2365). It holds 5 reactions and 7 genes.
The model assigns no subsystems; reactions are grouped by the KEGG pathway of their KEGG reaction, so a group may be only a fragment of its pathway. Arrows are two-way because the pipeline did not curate directions.

- H2O + citraconate(2-) <=> D-erythro-3-methylmalate(2-) in the intracellular. R03898 (EC 4.2.1.35), encoded by LMOf2365_2012 or LMOf2365_2013.
- NADH(2-) + CO(2) + 2-oxobutanoate <=> D-erythro-3-methylmalate(2-) + NAD(+) in the intracellular. (2R,3S)-3-methylmalate:NAD+ oxidoreductase (EC 1.1.1.85, 1.1.1.n5), encoded by LMOf2365_2011.
- H2O + citraconate(2-) <=> D-citramalate(2-) in the intracellular. (R)-2-Methylmalate hydro-lyase (EC 4.2.1.35), encoded by LMOf2365_2012 or LMOf2365_2013.
- H(+) + 2 pyruvate <=> CO(2) + 2-acetyllactate in the intracellular. pyruvate:pyruvate acetaldehydetransferase (decarboxylating) (EC 2.2.1.6, 4.1.3.18), encoded by LMOf2365_2007 or LMOf2365_2008 or LMOf2365_2030.
- H(+) + 2-acetyllactate <=> CO(2) + (R)-acetoin in the intracellular. 2-Acetolactate carboxy-lyase (EC 4.1.1.5), encoded by LMOf2365_2015.